AGORA2 Acinetobacter baumannii WC A 694: Transport, periplasmatic (part 1 of 2)
Organism: Acinetobacter baumannii WC A 694
309 reactions.

- 2-Hydroxyphenylacetate [extracellular space] ⇌ 2-Hydroxyphenylacetate [periplasm]. 2-Hydroxyphenylacetate diffusion extracellular to periplasm, no gene assigned.
- 2-Hydroxyphenylacetate [periplasm] + proton [periplasm] ⇌ 2-Hydroxyphenylacetate [cytosol] + proton [cytosol]. 2-Hydroxyphenylacetate transport in via proton symport reversible, periplasmatic, no gene assigned.
- 4-Aminobutanoate [extracellular space] ⇌ 4-Aminobutanoate [periplasm]. 4-Aminobutanoate diffusion extracellular to periplasm, no gene assigned.
- 4-Aminobutanoate [periplasm] + proton [periplasm] ⇌ 4-Aminobutanoate [cytosol] + proton [cytosol]. Transport of 4-Aminobutyrate  via Proton Symport, Reversible, periplasmatic, no gene assigned.
- 4-hydroxyphenylacetate [extracellular space] ⇌ 4-hydroxyphenylacetate [periplasm]. 4-hydroxyphenylacetate diffusion extracellular to periplasm, no gene assigned.
- 4-hydroxyphenylacetate [periplasm] + proton [periplasm] ⇌ 4-hydroxyphenylacetate [cytosol] + proton [cytosol]. hydroxyphenylacetate transport in via proton symporter, periplasmatic, no gene assigned.
- 7-Aminoclonazepam [extracellular space] ⇌ 7-Aminoclonazepam [periplasm]. 7-Aminoclonazepam diffusion extracellular to periplasm, no gene assigned.
- 7-Aminoclonazepam [periplasm] ⇌ 7-Aminoclonazepam [cytosol]. 7-Aminoclonazepam transport, reversible, hypothetical reaction, periplasmatic, no gene assigned.
- Acetoacetate [extracellular space] ⇌ Acetoacetate [periplasm]. acetoacetate diffusion extracellular to periplasm, no gene assigned.
- Acetoacetate [periplasm] + proton [periplasm] ⇌ Acetoacetate [cytosol] + proton [cytosol]. Acetoacetate Transport via Proton Symport, periplasmatic, no gene assigned.
- Acetaldehyde [extracellular space] ⇌ Acetaldehyde [periplasm]. acetaldehyde diffusion extracellular to periplasm, no gene assigned.
- Acetaldehyde [periplasm] ⇌ Acetaldehyde [cytosol]. Acetaldehyde Reversible Transport, periplasmatic, no gene assigned.
- N-acetyl-D-glucosamine [extracellular space] ⇌ N-acetyl-D-glucosamine [periplasm]. N-acetyl-D-glucosamine diffusion extracellular to periplasm, no gene assigned.
- N-acetyl-D-glucosamine [periplasm] + Phosphoenolpyruvate [cytosol] → N-acetyl-D-glucosamine 6-phosphate(2-) [cytosol] + Pyruvate [cytosol]. N-Acetyl-D-glucosamine transport via PEP:Pyr PTS, periplasmatic, no gene assigned.
- Acetate [extracellular space] ⇌ Acetate [periplasm]. acetate diffusion extracellular to periplasm, no gene assigned.
- Acetate [periplasm] ⇌ Acetate [cytosol]. acetate transporter, periplasmatic, no gene assigned.
- Adenine [extracellular space] ⇌ Adenine [periplasm]. Adenine diffusion extracellular to periplasm, no gene assigned.
- Adenosylcobalamin [extracellular space] ⇌ Adenosylcobalamin [periplasm]. Adenosylcobalamin diffusion extracellular to periplasm, no gene assigned.
- Adenosylcobalamin [periplasm] + ATP [cytosol] + Water [cytosol] → Adenosylcobalamin [cytosol] + ADP [cytosol] + proton [cytosol] + hydrogenphosphate [cytosol]. Adenosylcobalamin transport via ABC system, periplasmatic, no gene assigned.
- 2-Oxoglutarate [extracellular space] ⇌ 2-Oxoglutarate [periplasm]. 2-Oxoglutarate diffusion extracellular to periplasm, no gene assigned.
- 2-Oxoglutarate [periplasm] + proton [periplasm] ⇌ 2-Oxoglutarate [cytosol] + proton [cytosol]. 2-oxoglutarate reversible transport via symport, periplasmatic, no gene assigned.
- L-alanyl-L-aspartate [extracellular space] ⇌ L-alanyl-L-aspartate [periplasm]. L-alanyl-L-aspartate diffusion extracellular to periplasm, no gene assigned.
- L-alanyl-L-aspartate [periplasm] + ATP [cytosol] + Water [cytosol] → ADP [cytosol] + L-alanyl-L-aspartate [cytosol] + proton [cytosol] + hydrogenphosphate [cytosol]. L-alanyl-L-aspartate transport via ABC system, periplasmatic, no gene assigned.
- L-alanyl-L-glutamine [extracellular space] ⇌ L-alanyl-L-glutamine [periplasm]. L-alanyl-L-glutamine diffusion extracellular to periplasm, no gene assigned.
- L-alanyl-L-glutamine [periplasm] + ATP [cytosol] + Water [cytosol] → ADP [cytosol] + L-alanyl-L-glutamine [cytosol] + proton [cytosol] + hydrogenphosphate [cytosol]. L-alanyl-L-glutamine transport via ABC system, periplasmatic, no gene assigned.
- L-alanyl-L-glutamate [extracellular space] ⇌ L-alanyl-L-glutamate [periplasm]. L-alanyl-L-glutamate diffusion extracellular to periplasm, no gene assigned.
- L-alanyl-L-glutamate [periplasm] + ATP [cytosol] + Water [cytosol] → ADP [cytosol] + L-alanyl-L-glutamate [cytosol] + proton [cytosol] + hydrogenphosphate [cytosol]. L-alanyl-L-glutamate transport via ABC system, periplasmatic, no gene assigned.
- L-alanylglycine [extracellular space] ⇌ L-alanylglycine [periplasm]. L-alanylglycine diffusion extracellular to periplasm, no gene assigned.
- L-alanylglycine [periplasm] + ATP [cytosol] + Water [cytosol] → ADP [cytosol] + L-alanylglycine [cytosol] + proton [cytosol] + hydrogenphosphate [cytosol]. L-alanylglycine transport via ABC system, periplasmatic, no gene assigned.
- L-alanyl-L-histidine [extracellular space] ⇌ L-alanyl-L-histidine [periplasm]. L-alanyl-L-histidine diffusion extracellular to periplasm, no gene assigned.
- L-alanyl-L-histidine [periplasm] + ATP [cytosol] + Water [cytosol] → ADP [cytosol] + L-alanyl-L-histidine [cytosol] + proton [cytosol] + hydrogenphosphate [cytosol]. L-alanyl-L-histidine transport via ABC system, periplasmatic, no gene assigned.
- L-alanyl-L-leucine [extracellular space] ⇌ L-alanyl-L-leucine [periplasm]. L-alanyl-L-leucine diffusion extracellular to periplasm, no gene assigned.
- L-alanyl-L-leucine [periplasm] + ATP [cytosol] + Water [cytosol] → ADP [cytosol] + L-alanyl-L-leucine [cytosol] + proton [cytosol] + hydrogenphosphate [cytosol]. L-alanyl-L-leucine transport via ABC system, periplasmatic, no gene assigned.
- L-alanyl-L-threonine [extracellular space] ⇌ L-alanyl-L-threonine [periplasm]. L-alanyl-L-threonine diffusion extracellular to periplasm, no gene assigned.
- L-alanyl-L-threonine [periplasm] + ATP [cytosol] + Water [cytosol] → ADP [cytosol] + L-alanyl-L-threonine [cytosol] + proton [cytosol] + hydrogenphosphate [cytosol]. L-alanyl-L-threonine transport via ABC system, periplasmatic, no gene assigned.
- D-alanine [extracellular space] ⇌ D-alanine [periplasm]. D-alanine diffusion extracellular to periplasm, no gene assigned.
- D-alanine [periplasm] + proton [periplasm] ⇌ D-alanine [cytosol] + proton [cytosol]. D-Alanine Transport via Proton Symport, periplasmatic, no gene assigned.
- L-alanine [extracellular space] ⇌ L-alanine [periplasm]. L-alanine diffusion extracellular to periplasm, no gene assigned.
- L-alanine [periplasm] ⇌ L-alanine [cytosol]. Transport of Alanine via Pat4, periplasmatic, no gene assigned.
- L-alanine [periplasm] + proton [periplasm] → L-alanine [cytosol] + proton [cytosol]. L-alanine transport in via proton symport, periplasmatic, no gene assigned.
- L-alanine [periplasm] + Sodium [periplasm] → L-alanine [cytosol] + Sodium [cytosol]. Alanine-Sodium Symporter, periplasmatic, no gene assigned.
- Allantoin [extracellular space] ⇌ Allantoin [periplasm]. Allantoin diffusion extracellular to periplasm, no gene assigned.
- Allantoin [periplasm] + proton [periplasm] ⇌ Allantoin [cytosol] + proton [cytosol]. Allatoin transport in via proton symport, periplasmatic, no gene assigned.
- 7-Amino Nitrozepam [extracellular space] ⇌ 7-Amino Nitrozepam [periplasm]. 7-Amino Nitrozepam diffusion extracellular to periplasm, no gene assigned.
- 7-Amino Nitrozepam [periplasm] ⇌ 7-Amino Nitrozepam [cytosol]. 7-Amino Nitrozepam transport, reversible, hypothetical reaction, periplasmatic, no gene assigned.
- Arbutin [extracellular space] ⇌ Arbutin [periplasm]. Arbutin diffusion extracellular to periplasm, no gene assigned.
- Arbutin [periplasm] + Phosphoenolpyruvate [cytosol] → Arbutin 6-phosphate [cytosol] + Pyruvate [cytosol]. arbutin transport via PEP:Pyr PTS, periplasmatic, no gene assigned.
- L-arginine [extracellular space] ⇌ L-arginine [periplasm]. L-arginine diffusion extracellular to periplasm, no gene assigned.
- L-arginine [periplasm] + proton [periplasm] → L-arginine [cytosol] + proton [cytosol]. L arginine transport in via proton symport, periplasmatic, no gene assigned.
- L-arginine [periplasm] + Ornithine [cytosol] ⇌ L-arginine [cytosol] + Ornithine [periplasm]. Y+Lat2 Utilized Transport, periplasmatic, no gene assigned.
- ATP [cytosol] + Water [cytosol] + Ornithine [periplasm] → ADP [cytosol] + proton [cytosol] + Ornithine [cytosol] + hydrogenphosphate [cytosol]. ornithine transport via ABC system, periplasmatic (EC 3.6.3.21), no gene assigned.
- Ornithine [extracellular space] ⇌ Ornithine [periplasm]. Ornithine diffusion extracellular to periplasm, no gene assigned.
- L-aspartate [extracellular space] ⇌ L-aspartate [periplasm]. L-aspartate diffusion extracellular to periplasm, no gene assigned.
- L-aspartate [periplasm] + ATP [cytosol] + Water [cytosol] → ADP [cytosol] + L-aspartate [cytosol] + proton [cytosol] + hydrogenphosphate [cytosol]. L-aspartate transport via ABC system, periplasmatic (EC 3.6.3.21), no gene assigned.
- L-aspartate [periplasm] + proton [periplasm] ⇌ L-aspartate [cytosol] + proton [cytosol]. L-aspartate reversible transport via proton symport, periplasmatic, no gene assigned.
- L-aspartate [periplasm] + 2 proton [periplasm] → L-aspartate [cytosol] + 2 proton [cytosol]. Aspartate transport via proton symport (2 H) irreversible, periplasmatic, no gene assigned.
- (R)-3-hydroxybutyrate [extracellular space] ⇌ (R)-3-hydroxybutyrate [periplasm]. (R)-3-hydroxybutyrate diffusion extracellular to periplasm, no gene assigned.
- (R)-3-hydroxybutyrate [periplasm] ⇌ (R)-3-hydroxybutyrate [cytosol]. Transport of (R)-3-hydroxybutanoate [extraorganism-cytosol](passive), periplasmatic, no gene assigned.
- butanesulfonate [extracellular space] ⇌ butanesulfonate [periplasm]. butanesulfonate diffusion extracellular to periplasm, no gene assigned.
- ATP [cytosol] + butanesulfonate [periplasm] + Water [cytosol] → ADP [cytosol] + butanesulfonate [cytosol] + proton [cytosol] + hydrogenphosphate [cytosol]. butanesulfonate transport via ABC system, periplasmatic, no gene assigned.
- Butyrate [extracellular space] ⇌ Butyrate [periplasm]. butyrate diffusion extracellular to periplasm, no gene assigned.
- Butyrate [periplasm] + proton [periplasm] ⇌ Butyrate [cytosol] + proton [cytosol]. Butyrate Transport via Proton Symport, Reversible, periplasmatic, no gene assigned.
- calcium(2+) [extracellular space] ⇌ calcium(2+) [periplasm]. calcium(2+) diffusion extracellular to periplasm (EC 3.6.3.8), no gene assigned.
- calcium(2+) [periplasm] + proton [cytosol] → calcium(2+) [cytosol] + proton [periplasm]. Calcium transport via proton antiport, irreversible, periplasmatic, no gene assigned.
- Cob(I)alamin [extracellular space] ⇌ Cob(I)alamin [periplasm]. Cob(I)alamin diffusion extracellular to periplasm, no gene assigned.
- ATP [cytosol] + Cob(I)alamin [periplasm] + Water [cytosol] → ADP [cytosol] + Cob(I)alamin [cytosol] + proton [cytosol] + hydrogenphosphate [cytosol]. Cob(1)alamin transport via ABC system, periplasmatic (EC 3.6.3.33), no gene assigned.
- Cob(II)alamin [extracellular space] ⇌ Cob(II)alamin [periplasm]. Cob(II)alamin diffusion extracellular to periplasm, no gene assigned.
- ATP [cytosol] + Cob(II)alamin [periplasm] + Water [cytosol] → ADP [cytosol] + Cob(II)alamin [cytosol] + proton [cytosol] + hydrogenphosphate [cytosol]. Cob(II)alamin transport via ABC system, periplasmatic, no gene assigned.
- ATP [cytosol] + Cadmium [cytosol] + Water [cytosol] → ADP [cytosol] + Cadmium [periplasm] + proton [cytosol] + hydrogenphosphate [cytosol]. cadmium transport out via ABC system, periplasmatic, no gene assigned.
- Cadmium [cytosol] + proton [periplasm] + potassium [periplasm] ⇌ Cadmium [periplasm] + proton [cytosol] + potassium [cytosol]. cadmium transport out via antiport, reversible, periplasmatic, no gene assigned.
- Cadmium [extracellular space] ⇌ Cadmium [periplasm]. Cadmium diffusion extracellular to periplasm, no gene assigned.
- potassium [periplasm] ⇌ potassium [cytosol]. potassium transport via uniport reversible (facilitated diffusion), periplasmatic, no gene assigned.
- proton [periplasm] + potassium [cytosol] → proton [cytosol] + potassium [periplasm]. potassium proton antiporter irreversible, periplasmatic, no gene assigned.
- potassium [extracellular space] ⇌ potassium [periplasm]. potassium diffusion extracellular to periplasm, no gene assigned.
- proton [periplasm] + potassium [periplasm] + Zinc [cytosol] ⇌ proton [cytosol] + potassium [cytosol] + Zinc [periplasm]. ZN2t4, periplasmatic, no gene assigned.
- Zinc [extracellular space] ⇌ Zinc [periplasm]. Zinc diffusion extracellular to periplasm, no gene assigned.
- ATP [cytosol] + Water [cytosol] + Zinc [periplasm] → ADP [cytosol] + proton [cytosol] + hydrogenphosphate [cytosol] + Zinc [cytosol]. zinc transport via ABC system, periplasmatic (EC 3.6.3.5), no gene assigned.
- L-cysteinylglycine [extracellular space] ⇌ L-cysteinylglycine [periplasm]. L-cysteinylglycine diffusion extracellular to periplasm, no gene assigned.
- ATP [cytosol] + L-cysteinylglycine [periplasm] + Water [cytosol] → ADP [cytosol] + L-cysteinylglycine [cytosol] + proton [cytosol] + hydrogenphosphate [cytosol]. L-cysteinylglycine transport via ABC system, periplasmatic, no gene assigned.
- Chloramphenicol [extracellular space] ⇌ Chloramphenicol [periplasm]. Chloramphenicol diffusion extracellular to periplasm, no gene assigned.
- Chloramphenicol [periplasm] ⇌ Chloramphenicol [cytosol]. Chloramphenicol transport, reversible, hypothetical reaction, periplasmatic, no gene assigned.
- Choline [extracellular space] ⇌ Choline [periplasm]. Choline diffusion extracellular to periplasm, no gene assigned.
- Choline [periplasm] + proton [periplasm] ⇌ Choline [cytosol] + proton [cytosol]. choline transport via proton symport, reversible, periplasmatic, no gene assigned.
- Citrate [extracellular space] ⇌ Citrate [periplasm]. Citrate diffusion extracellular to periplasm, no gene assigned.
- ATP [cytosol] + 2 Citrate [periplasm] + Fe3+ [periplasm] + Water [cytosol] → ADP [cytosol] + 2 Citrate [cytosol] + Fe3+ [cytosol] + proton [cytosol] + hydrogenphosphate [cytosol]. iron (III) dicitrate transport via ABC system, periplasmatic, no gene assigned.
- Chloride [extracellular space] ⇌ Chloride [periplasm]. Chloride diffusion extracellular to periplasm, no gene assigned.
- Chloride [periplasm] ⇌ Chloride [cytosol]. Major Facilitator(MFS) TCDB:2.A.1.14.6, periplasmatic, no gene assigned.
- Carbon dioxide [extracellular space] ⇌ Carbon dioxide [periplasm]. carbon dioxide diffusion extracellular to periplasm, no gene assigned.
- Carbon dioxide [periplasm] ⇌ Carbon dioxide [cytosol]. CO2 Transporter via Diffusion, periplasmatic, no gene assigned.
- Co2+ [extracellular space] ⇌ Co2+ [periplasm]. Co2+ diffusion extracellular to periplasm, no gene assigned.
- Co2+ [cytosol] ⇌ Co2+ [periplasm]. cobalt transport in/out via permease (no H+), periplasmatic, no gene assigned.
- cytosine [extracellular space] ⇌ cytosine [periplasm]. cytosine diffusion extracellular to periplasm, no gene assigned.
- cytosine [periplasm] + proton [periplasm] → cytosine [cytosol] + proton [cytosol]. cytosine transport in via proton symport, periplasmatic, no gene assigned.
- Cu2+ [extracellular space] ⇌ Cu2+ [periplasm]. Cu2+ diffusion extracellular to periplasm, no gene assigned.
- ATP [cytosol] + Cu2+ [periplasm] + Water [cytosol] → ADP [cytosol] + Cu2+ [cytosol] + proton [cytosol] + hydrogenphosphate [cytosol]. Copper transport via ABC system, periplasmatic, no gene assigned.
- ATP [cytosol] + Cu2+ [cytosol] + Water [cytosol] → ADP [cytosol] + Cu2+ [periplasm] + proton [cytosol] + hydrogenphosphate [cytosol]. Copper export via ATPase, periplasmatic, no gene assigned.
- Cyanate [extracellular space] ⇌ Cyanate [periplasm]. Cyanate diffusion extracellular to periplasm, no gene assigned.
- Cyanate [periplasm] + proton [periplasm] → Cyanate [cytosol] + proton [cytosol]. Cyanate transport via proton symport, periplasmatic, no gene assigned.
- Clonazepam [extracellular space] ⇌ Clonazepam [periplasm]. Clonazepam diffusion extracellular to periplasm, no gene assigned.
- Clonazepam [periplasm] ⇌ Clonazepam [cytosol]. Clonazepam transport, reversible, hypothetical reaction, periplasmatic, no gene assigned.
- ethanesulfonate [extracellular space] ⇌ ethanesulfonate [periplasm]. ethanesulfonate diffusion extracellular to periplasm, no gene assigned.
- ATP [cytosol] + ethanesulfonate [periplasm] + Water [cytosol] → ADP [cytosol] + ethanesulfonate [cytosol] + proton [cytosol] + hydrogenphosphate [cytosol]. ethanesulfonate transport via ABC system, periplasmatic, no gene assigned.
- Ethanol [extracellular space] ⇌ Ethanol [periplasm]. ethanol diffusion extracellular to periplasm, no gene assigned.
- Ethanol [periplasm] + proton [periplasm] ⇌ Ethanol [cytosol] + proton [cytosol]. ethanol reversible transport via proton symport, periplasmatic, no gene assigned.
- Fe2+ [extracellular space] ⇌ Fe2+ [periplasm]. Fe2+ diffusion extracellular to periplasm, no gene assigned.
- ATP [cytosol] + Fe2+ [periplasm] + Water [cytosol] → ADP [cytosol] + Fe2+ [cytosol] + proton [cytosol] + hydrogenphosphate [cytosol]. iron (II) transport via ABC system, periplasmatic, no gene assigned.
- Fe3+ [extracellular space] ⇌ Fe3+ [periplasm]. Fe3+ diffusion extracellular to periplasm, no gene assigned.
- ATP [cytosol] + Fe3+ [periplasm] + Water [cytosol] → ADP [cytosol] + Fe3+ [cytosol] + proton [cytosol] + hydrogenphosphate [cytosol]. iron (III) transport via ABC system, periplasmatic (EC 3.6.3.30), no gene assigned.
- Ferrichrome [extracellular space] ⇌ Ferrichrome [periplasm]. Ferrichrome diffusion extracellular to periplasm, no gene assigned.
- ATP [cytosol] + Ferrichrome [periplasm] + Water [cytosol] → ADP [cytosol] + Ferrichrome [cytosol] + proton [cytosol] + hydrogenphosphate [cytosol]. Ferrichrome transport via ABC module, periplasmatic (EC 3.6.3.34), no gene assigned.
- D-Fructose [extracellular space] ⇌ D-Fructose [periplasm]. D-Fructose diffusion extracellular to periplasm, no gene assigned.
- D-Fructose [periplasm] + Phosphoenolpyruvate [cytosol] → D-Fructose 1-phosphate [cytosol] + Pyruvate [cytosol]. D-fructose transport via PEP:Pyr PTS, periplasmatic, no gene assigned.
- Fumarate [extracellular space] ⇌ Fumarate [periplasm]. Fumarate diffusion extracellular to periplasm, no gene assigned.
- Fumarate [periplasm] + 2 proton [periplasm] → Fumarate [cytosol] + 2 proton [cytosol]. Fumarate transport via proton symport (2 H), periplasmatic, no gene assigned.
- Fumarate [cytosol] ⇌ Fumarate [periplasm]. Fumarate transport via diffusion, periplasmatic, no gene assigned.
- D-Galactonate [extracellular space] ⇌ D-Galactonate [periplasm]. D-Galactonate diffusion extracellular to periplasm, no gene assigned.
- D-Galactonate [periplasm] + proton [periplasm] ⇌ D-Galactonate [cytosol] + proton [cytosol]. D-galactonate transport via proton symport, reversible, periplasmatic, no gene assigned.
- D-Galactarate [extracellular space] ⇌ D-Galactarate [periplasm]. D-Galactarate diffusion extracellular to periplasm, no gene assigned.
- D-Galactarate [periplasm] + proton [periplasm] ⇌ D-Galactarate [cytosol] + proton [cytosol]. galactarate transport in via proton symport, periplasmatic, no gene assigned.
- galactitol [extracellular space] ⇌ galactitol [periplasm]. galactitol diffusion extracellular to periplasm, no gene assigned.
- galactitol [periplasm] + Phosphoenolpyruvate [cytosol] → Galactitol 1-phosphate [cytosol] + Pyruvate [cytosol]. Galactitol transport via PEP:Pyr PTS, periplasmatic, no gene assigned.
- D-Glucosamine [extracellular space] ⇌ D-Glucosamine [periplasm]. D-Glucosamine diffusion extracellular to periplasm, no gene assigned.
- D-Glucosamine [periplasm] + Phosphoenolpyruvate [cytosol] → D-Glucosamine 6-phosphate [cytosol] + Pyruvate [cytosol]. D-glucosamine transport via PEP:Pyr PTS, periplasmatic, no gene assigned.
- glycolaldehyde [extracellular space] ⇌ glycolaldehyde [periplasm]. glycolaldehyde diffusion extracellular to periplasm, no gene assigned.
- glycolaldehyde [periplasm] ⇌ glycolaldehyde [cytosol]. Glycoaldehydye reversible transport, periplasmatic, no gene assigned.
- D-gluconate [extracellular space] ⇌ D-gluconate [periplasm]. D-gluconate diffusion extracellular to periplasm, no gene assigned.
- D-glucarate(2-) [extracellular space] ⇌ D-glucarate(2-) [periplasm]. D-glucarate(2-) diffusion extracellular to periplasm, no gene assigned.
- D-glucarate(2-) [periplasm] + proton [periplasm] ⇌ D-glucarate(2-) [cytosol] + proton [cytosol]. glucarate transport in via proton symport, periplasmatic, no gene assigned.
- D-glucose [extracellular space] ⇌ D-glucose [periplasm]. D-glucose diffusion extracellular to periplasm, no gene assigned.
- D-glucose [periplasm] + Phosphoenolpyruvate [cytosol] → D-Glucose 6-phosphate [cytosol] + Pyruvate [cytosol]. D-glucose transport via PEP:Pyr PTS, periplasmatic, no gene assigned.
- L-glutamate [extracellular space] ⇌ L-glutamate [periplasm]. L-glutamate diffusion extracellular to periplasm, no gene assigned.
- ATP [cytosol] + L-glutamate [periplasm] + Water [cytosol] → ADP [cytosol] + L-glutamate [cytosol] + proton [cytosol] + hydrogenphosphate [cytosol]. L-glutamate transport via ABC system, periplasmatic (EC 3.6.3.21), no gene assigned.
- L-glutamate [periplasm] + proton [periplasm] ⇌ L-glutamate [cytosol] + proton [cytosol]. L-glutamate transport via proton symport, reversible, periplasmatic, no gene assigned.
- L-glutamate [periplasm] + Sodium [periplasm] ⇌ L-glutamate [cytosol] + Sodium [cytosol]. Na+/glutamate symport (reversible), periplasmatic, no gene assigned.
- Glycyl-L-asparagine [extracellular space] ⇌ Glycyl-L-asparagine [periplasm]. Glycyl-L-asparagine diffusion extracellular to periplasm, no gene assigned.
- ATP [cytosol] + Glycyl-L-asparagine [periplasm] + Water [cytosol] → ADP [cytosol] + Glycyl-L-asparagine [cytosol] + proton [cytosol] + hydrogenphosphate [cytosol]. Glycyl-L-asparagine transport via ABC system, periplasmatic, no gene assigned.
- Glycyl-L-aspartate [extracellular space] ⇌ Glycyl-L-aspartate [periplasm]. Glycyl-L-aspartate diffusion extracellular to periplasm, no gene assigned.
- ATP [cytosol] + Glycyl-L-aspartate [periplasm] + Water [cytosol] → ADP [cytosol] + Glycyl-L-aspartate [cytosol] + proton [cytosol] + hydrogenphosphate [cytosol]. Glycyl-L-aspartate transport via ABC system, periplasmatic, no gene assigned.
- glycine betaine [extracellular space] ⇌ glycine betaine [periplasm]. glycine betaine diffusion extracellular to periplasm, no gene assigned.
- ATP [cytosol] + glycine betaine [periplasm] + Water [cytosol] → ADP [cytosol] + glycine betaine [cytosol] + proton [cytosol] + hydrogenphosphate [cytosol]. Glycine betaine transport via ABC system, periplasmatic, no gene assigned.
- glycine betaine [periplasm] + proton [periplasm] ⇌ glycine betaine [cytosol] + proton [cytosol]. Glycine betaine transport via proton symport, reversible, periplasmatic, no gene assigned.
- Gly-Cys [extracellular space] ⇌ Gly-Cys [periplasm]. Gly-Cys diffusion extracellular to periplasm, no gene assigned.
- ATP [cytosol] + Gly-Cys [periplasm] + Water [cytosol] → ADP [cytosol] + Gly-Cys [cytosol] + proton [cytosol] + hydrogenphosphate [cytosol]. Gly-Cys ABC transporter, periplasmatic, no gene assigned.
- Glycyl-L-glutamine [extracellular space] ⇌ Glycyl-L-glutamine [periplasm]. Glycyl-L-glutamine diffusion extracellular to periplasm, no gene assigned.
- ATP [cytosol] + Glycyl-L-glutamine [periplasm] + Water [cytosol] → ADP [cytosol] + Glycyl-L-glutamine [cytosol] + proton [cytosol] + hydrogenphosphate [cytosol]. Glycyl-L-glutamine transport via ABC system, periplasmatic, no gene assigned.
- Glycyl-L-glutamate [extracellular space] ⇌ Glycyl-L-glutamate [periplasm]. Glycyl-L-glutamate diffusion extracellular to periplasm, no gene assigned.
- ATP [cytosol] + Glycyl-L-glutamate [periplasm] + Water [cytosol] → ADP [cytosol] + Glycyl-L-glutamate [cytosol] + proton [cytosol] + hydrogenphosphate [cytosol]. Glycyl-L-glutamate transport via ABC system, periplasmatic, no gene assigned.
- Glycylleucine [extracellular space] ⇌ Glycylleucine [periplasm]. Glycylleucine diffusion extracellular to periplasm, no gene assigned.
- Glycylleucine [periplasm] + proton [periplasm] → Glycylleucine [cytosol] + proton [cytosol]. Transport of Glycylleucine by the Apical Pept1 Amino Acid Transporters, periplasmatic, no gene assigned.
- Glycyl-L-methionine [extracellular space] ⇌ Glycyl-L-methionine [periplasm]. Glycyl-L-methionine diffusion extracellular to periplasm, no gene assigned.
- ATP [cytosol] + Glycyl-L-methionine [periplasm] + Water [cytosol] → ADP [cytosol] + Glycyl-L-methionine [cytosol] + proton [cytosol] + hydrogenphosphate [cytosol]. Glycyl-L-methionine transport via ABC system, periplasmatic, no gene assigned.
- Glycylphenylalanine [extracellular space] ⇌ Glycylphenylalanine [periplasm]. Glycylphenylalanine diffusion extracellular to periplasm, no gene assigned.